A KEGG organism pathway
Organism: Chlamydia trachomatis G/9301 (Prokaryotes > Bacteria > Chlamydiota > Chlamydia)
Genes are placed on KEGG's reference pathway by orthology. The organism may not use every step.

[Reaction sequence 1 (genes listed for only part of it)]
(1) D-Glyceraldehyde 3-phosphate + Pyruvate <=> 1-Deoxy-D-xylulose 5-phosphate. Pyruvate + D-Glyceraldehyde 3-phosphate <=> 1-Deoxy-D-xylulose 5-phosphate + CO2 (R05636, EC 2.2.1.7). Catalysed by 1-deoxy-D-xylulose-5-phosphate synthase: CTG9301_01700.
(2) 1-Deoxy-D-xylulose 5-phosphate => 2-C-Methyl-D-erythritol 4-phosphate. 2-C-Methyl-D-erythritol 4-phosphate + NADP+ <=> 1-Deoxy-D-xylulose 5-phosphate + NADPH + H+ (R05688, EC 1.1.1.267). Catalysed by 1-deoxy-D-xylulose-5-phosphate reductoisomerase: CTG9301_00375.
(3) 2-C-Methyl-D-erythritol 4-phosphate => 4-(Cytidine 5'-diphospho)-2-C-methyl-D-erythritol. 2-C-Methyl-D-erythritol 4-phosphate + CTP <=> 4-(Cytidine 5'-diphospho)-2-C-methyl-D-erythritol + Diphosphate (R05633, EC 2.7.7.60). Catalysed by 2-C-methyl-D-erythritol 4-phosphate cytidylyltransferase: ispD (CTG9301_02420).
(4) 4-(Cytidine 5'-diphospho)-2-C-methyl-D-erythritol => 2-Phospho-4-(cytidine 5'-diphospho)-2-C-methyl-D-erythritol. 4-(Cytidine 5'-diphospho)-2-C-methyl-D-erythritol + ATP <=> 2-Phospho-4-(cytidine 5'-diphospho)-2-C-methyl-D-erythritol + ADP (R05634, EC 2.7.1.148). Catalysed by 4-diphosphocytidyl-2-C-methyl-D-erythritol kinase: CTG9301_04270.
(5) 2-Phospho-4-(cytidine 5'-diphospho)-2-C-methyl-D-erythritol => 2-C-Methyl-D-erythritol 2,4-cyclodiphosphate. 2-Phospho-4-(cytidine 5'-diphospho)-2-C-methyl-D-erythritol <=> 2-C-Methyl-D-erythritol 2,4-cyclodiphosphate + CMP (R05637, EC 4.6.1.12). Catalysed by 2-C-methyl-D-erythritol 2,4-cyclodiphosphate synthase: ispF (CTG9301_02260).
(6) 2-C-Methyl-D-erythritol 2,4-cyclodiphosphate => 1-Hydroxy-2-methyl-2-butenyl 4-diphosphate. 2-C-Methyl-D-erythritol 2,4-cyclodiphosphate + 2 Reduced ferredoxin <=> 1-Hydroxy-2-methyl-2-butenyl 4-diphosphate + H2O + 2 Oxidized ferredoxin (R08689, EC 1.17.7.1). Catalysed by (E)-4-hydroxy-3-methylbut-2-enyl-diphosphate synthase: CTG9301_00300. Alternatively: 1-Hydroxy-2-methyl-2-butenyl 4-diphosphate + H2O + Oxidized flavodoxin <=> 2-C-Methyl-D-erythritol 2,4-cyclodiphosphate + Reduced flavodoxin (R10859, EC 1.17.7.3). Catalysed by (E)-4-hydroxy-3-methylbut-2-enyl-diphosphate synthase: CTG9301_00300.
(7) 1-Hydroxy-2-methyl-2-butenyl 4-diphosphate => Isopentenyl diphosphate. 1-Hydroxy-2-methyl-2-butenyl 4-diphosphate + 2 Reduced ferredoxin + 2 H+ <=> Isopentenyl diphosphate + 2 Oxidized ferredoxin + H2O (R05884, EC 1.17.7.4). Catalysed by 4-hydroxy-3-methylbut-2-en-1-yl diphosphate reductase: ispH (CTG9301_04585).
(8) Isopentenyl diphosphate <=> Dimethylallyl diphosphate. Reaction R01123. No gene is listed for this step.

[Reaction sequence 2]
(1) Dimethylallyl diphosphate + Isopentenyl diphosphate => Geranyl diphosphate. Dimethylallyl diphosphate + Isopentenyl diphosphate <=> Diphosphate + Geranyl diphosphate (R01658, EC 2.5.1.1). Catalysed by geranylgeranyl diphosphate synthase, type II: CTG9301_03315.
(2) Geranyl diphosphate + Isopentenyl diphosphate => trans,trans-Farnesyl diphosphate. Geranyl diphosphate + Isopentenyl diphosphate <=> Diphosphate + trans,trans-Farnesyl diphosphate (R02003, EC 2.5.1.10). Catalysed by geranylgeranyl diphosphate synthase, type II: CTG9301_03315.
(3) trans,trans-Farnesyl diphosphate + Isopentenyl diphosphate => Geranylgeranyl diphosphate. trans,trans-Farnesyl diphosphate + Isopentenyl diphosphate <=> Diphosphate + Geranylgeranyl diphosphate (R02061, EC 2.5.1.29). Catalysed by geranylgeranyl diphosphate synthase, type II: CTG9301_03315.

[Further reactions]
  trans-Anhydromevalonate 5-phosphate => Isopentenyl phosphate. trans-Anhydromevalonate 5-phosphate <=> Isopentenyl phosphate + CO2 (R12895, EC 4.1.1.126). Catalysed by flavin prenyltransferase: CTG9301_01130.
  1-Hydroxy-2-methyl-2-butenyl 4-diphosphate => Dimethylallyl diphosphate. Dimethylallyl diphosphate + 2 Oxidized ferredoxin + H2O <=> 1-Hydroxy-2-methyl-2-butenyl 4-diphosphate + 2 Reduced ferredoxin + 2 H+ (R08210, EC 1.17.7.4). Catalysed by 4-hydroxy-3-methylbut-2-en-1-yl diphosphate reductase: ispH.
  trans,trans-Farnesyl diphosphate => di-trans,poly-cis-Undecaprenyl diphosphate. trans,trans-Farnesyl diphosphate + 8 Isopentenyl diphosphate <=> di-trans,poly-cis-Undecaprenyl diphosphate + 8 Diphosphate (R06447, EC 2.5.1.31). Catalysed by undecaprenyl diphosphate synthase: CTG9301_02355.

Name of this pathway: Terpenoid backbone biosynthesis - Chlamydia trachomatis G/9301
KEGG pathway ctv00900
Class: Metabolism > Metabolism of terpenoids and polyketides
